One subsystem of GCF_964063155.1_Pediococcus_parvulus_IOEB-9646_protein_gapfilled_noO2_appliedMedium (Shinzen31/content), a genome-scale metabolic model of an organism or community that the file does not name: 13 reactions and 11 genes.
The model file names no subsystems; reactions are grouped by the subsystem or pathway that their identifiers have in BiGG, VMH, KEGG or MetaCyc, so a group may be only a fragment of its pathway.

1. UDP-N-acetylmuramate:NADP+ oxidoreductase, EC 1.1.1.158, 1.3.1.98
   UDP-MurNAc + NADP <=> UDP-N-acetylglucosamine enolpyruvate + NADPH + H+  (cytosol)
   Genes: WP_068808210.1

2. D-Glucosamine 1-phosphate 1,6-phosphomutase, EC 5.4.2.10
   D-Glucosamine1-phosphate <=> D-Glucosamine phosphate  (cytosol)
   Genes: WP_367365670.1 or WP_260274855.1

3. N-Acetyl-D-glucosamine-6-phosphate amidohydrolase, EC 3.5.1.25
   N-Acetyl-D-glucosamine 6-phosphate + H2O <=> Acetate + D-Glucosamine phosphate  (cytosol)
   Genes: WP_367365647.1

4. D-glucosamine-6-phosphate aminohydrolase (ketol isomerizing), EC 3.5.99.6
   H2O + D-Glucosamine phosphate => NH3 + D-fructose-6-phosphate  (cytosol)
   Genes: WP_068806163.1

5. N-acetylmuramate 6-phosphate hydro-lyase (N-acetyl-D-glucosamine 6-phosphate forming), EC 4.2.1.126
   MurNAc 6-phosphate + H2O <=> D-Lactate + H+ + N-Acetyl-D-glucosamine 6-phosphate  (cytosol)
   Genes: WP_057784999.1

6. Acetyl-CoA:D-glucosamine-1-phosphate N-acetyltransferase, EC 2.3.1.157
   Acetyl-CoA + D-Glucosamine1-phosphate => N-Acetyl-D-glucosamine1-phosphate + CoA + H+  (cytosol)
   Genes: WP_057784911.1 and WP_057784911.1

7. UTP:N-acetyl-alpha-D-glucosamine-1-phosphate uridylyltransferase, EC 2.7.7.23
   UTP + N-Acetyl-D-glucosamine1-phosphate => PPi + UDP-N-acetylglucosamine  (cytosol)
   Genes: WP_057784911.1 and WP_057784911.1

8. UDP-N-acetyl-D-glucosamine 2-epimerase, EC 3.2.1.183, 5.1.3.14
   H2O + UDP-N-acetylglucosamine => N-Acetyl-D-mannosamine + UDP  (cytosol)
   Genes: WP_057784576.1

9. ATP:N-acyl-D-mannosamine 6-phosphotransferase, EC 2.7.1.60
   ATP + N-Acetyl-D-mannosamine => N-Acetylmannosamine 6-phosphate + ADP + H+  (cytosol)
   Genes: WP_068807232.1

10. UDP-N-acetyl-D-glucosamine 2-epimerase, EC 5.1.3.14
   UDP-N-acetylglucosamine <=> UDP-N-acetyl-D-mannosamine  (cytosol)
   Genes: WP_057784576.1

11. Phosphoenolpyruvate:UDP-N-acetyl-D-glucosamine 1-carboxyvinyl-transferase, EC 2.5.1.7
   UDP-N-acetylglucosamine + Phosphoenolpyruvate => Phosphate + UDP-N-acetylglucosamine enolpyruvate  (cytosol)
   Genes: WP_068808101.1 or WP_057783596.1

12. UDP-N-acetyl-D-glucosamine 4-epimerase, EC 5.1.3.2, 5.1.3.7
   UDP-N-acetylglucosamine <=> UDP-N-acetyl-D-galactosamine  (cytosol)

13. UDP-N-acetyl-D-glucosamine:chitin 4-beta-N-acetylglucosaminyl-transferase, EC 2.4.1.16
   UDP => UDP-N-acetylglucosamine  (cytosol)

Subsystem: Amino sugar and nucleotide sugar metabolism